glycolate and glyoxylate degradation I in an organism or community that the file does not name
Subsystem of Cecum.out.p_ctg.gfa.seq.fa.len.linear.fa.bin.852 (ParkinsonLab/ChickenGIT_modeling), a genome-scale metabolic model of an organism or community that the file does not name. It holds 3 reactions and 2 genes.

- H+ + NADH + Tartronate semialdehyde -> NAD + Glycerate in the cytosol. (R)-Glycerate:NAD+ oxidoreductase (EC 1.1.1.60), encoded by sequence_7_230846_231724. KEGG R01745; MetaNetX MNXR100682.
- ATP + Glycerate -> ADP + H+ + 2-Phospho-D-glycerate in the cytosol. ATP:(R)-glycerate 2-phosphotransferase (EC 2.7.1.165), encoded by sequence_7_231774_232988. KEGG R08572; MetaNetX MNXR100329.
- H+ + NADPH + Tartronate semialdehyde -> NADP + Glycerate in the cytosol. (R)-Glycerate:NADP+ oxidoreductase (EC 1.1.1.60), encoded by sequence_7_230846_231724. KEGG R01747; MetaNetX MNXR107151.